Tyrosine Biosynthesis (SMP0666101)

Organism: Pseudomonas aeruginosa
Category: Metabolite Pathway / Metabolic
Propagated by homology from SMP0000826

Summary:
Tyrosine is one of the amino acid used in protein synthesis. The tyrosine biosynthesis pathways is connected with the chorismate biosynthesis pathway. Chorismate biosynthesis produce the chorismate, which can further be converted to prephenate by T-protein. Combined with cofactor, NAD, prephenate has been further converted to 4-Hydroxyphenylpyruvic acid by T-protein with generated NADH and carbon dioxide. Tyrosine aminotransferase catalyzes 4-Hydroxyphenylpyruvic acid to tyrosine, and also converts glutamic acid to oxoglutaric acid. Tyrosine will be further catalyzed into various molecules such as 2-iminoacetate, p-Cresol, 5'Deoxyadenosine and L-Methionine; or it will be exported from cell via the lysine exporter.